# Cardiolipin Biosynthesis CL(i-13:0/i-12:0/a-15:0/i-21:0)[rac] (SMP0376689)

Organism: Homo sapiens
Category: Metabolite Pathway / Metabolic

## Description
Cardiolipin (CL) is an important component of the inner mitochondrial membrane where it constitutes about 20% of the total lipid composition. It is essential for the optimal function of numerous enzymes that are involved in mitochondrial energy metabolism (Wikipedia). Cardiolipin biosynthesis occurs mainly in the mitochondria, but there also exists an alternative synthesis route for CDP-diacylglycerol that takes place in the endoplasmic reticulum. This second route may supplement this pathway. All membrane-localized enzymes are coloured dark green in the image. First, dihydroxyacetone phosphate (or glycerone phosphate) from glycolysis is used by the cytosolic enzyme glycerol-3-phosphate dehydrogenase [NAD(+)] to synthesize sn-glycerol 3-phosphate. Second, the mitochondrial outer membrane enzyme glycerol-3-phosphate acyltransferase esterifies an acyl-group to the sn-1 position of sn-glycerol 3-phosphate to form 1-acyl-sn-glycerol 3-phosphate (lysophosphatidic acid or LPA). Third, the enzyme 1-acyl-sn-glycerol-3-phosphate acyltransferase converts LPA into phosphatidic acid (PA or 1,2-diacyl-sn-glycerol 3-phosphate) by esterifying an acyl-group to the sn-2 position of the glycerol backbone. PA is then transferred to the inner mitochondrial membrane to continue cardiolipin synthesis. Fourth, magnesium-dependent phosphatidate cytidylyltransferase catalyzes the conversion of PA into CDP-diacylglycerol. Fifth, CDP-diacylglycerol--glycerol-3-phosphate 3-phosphatidyltransferase synthesizes phosphatidylglycerophosphate (PGP). Sixth, phosphatidylglycerophosphatase and protein-tyrosine phosphatase dephosphorylates PGP to form phosphatidylglycerol (PG). Last, cardiolipin synthase catalyzes the synthesis of cardiolipin by transferring a phosphatidyl group from a second CDP-diacylglycerol to PG. It requires a divalent metal cation cofactor.

## Reactions among these elements
1. Dihydroxyacetone phosphate + NADH => Glycerol 3-phosphate + NAD; catalyst: Glycerol-3-phosphate dehydrogenase [NAD(+)], cytoplasmic (GPD1)
2. Isotridecanoyl-CoA + Glycerol 3-phosphate => Coenzyme A + LysoPA(i-13:0/0:0); catalyst: Glycerol-3-phosphate acyltransferase (GPAM)
3. LysoPA(i-13:0/0:0) + Isododecanoyl-CoA => PA(i-13:0/i-12:0) + Coenzyme A; catalyst: 1-Acyl-sn-glycerol-3-phosphate acyltransferase epsilon (AGPAT5)
4. Cytidine triphosphate + PA(i-13:0/i-12:0) => Pyrophosphate + CDP-DG(i-13:0/i-12:0); catalyst: Phosphatidate cytidylyltransferase 2 (CDS2)
5. CDP-DG(i-13:0/i-12:0) + Glycerol 3-phosphate => PGP(i-13:0/i-12:0) + Cytidine monophosphate; catalyst: CDP-diacylglycerol--glycerol-3-phosphate 3-phosphatidyltransferase, mitochondrial (PGS1)

## Proteins
Glycerol-3-phosphate dehydrogenase [NAD(+)], cytoplasmic (GPD1, P21695); 1-Acyl-sn-glycerol-3-phosphate acyltransferase epsilon (AGPAT5, Q9NUQ2); Phosphatidate cytidylyltransferase 2 (CDS2, O95674); CDP-diacylglycerol--glycerol-3-phosphate 3-phosphatidyltransferase, mitochondrial (PGS1, Q32NB8); Phosphatidylglycerophosphatase and protein-tyrosine phosphatase 1 (PTPMT1, Q8WUK0); Cardiolipin synthase (CRLS1, Q9UJA2); Glycerol-3-phosphate acyltransferase

## Genes in the diagram
GPAM

## Metabolites
CDP-DG(a-15:0/i-21:0); CDP-DG(i-13:0/i-12:0); Coenzyme A; Cytidine monophosphate; Cytidine triphosphate; Dihydroxyacetone phosphate; Glycerol 3-phosphate; Hydrogen Ion; Isododecanoyl-CoA; Isotridecanoyl-CoA; LysoPA(i-13:0/0:0); NAD; NADH; PA(i-13:0/i-12:0); PG(16:0/16:0); PGP(i-13:0/i-12:0); Phosphate; Pyrophosphate; Water

## References
PMID 16678169, PMID 21173190, PMID 22409430, PMID 16460752, PMID 24549054, PMID 7772607, PMID 14702039, PMID 17974005